Oxidative Phosphorylation in Mus musculus (part 1 of 2)
Subsystem of RAW264_7 (rutaolta/scientific_python), a genome-scale metabolic model of Mus musculus. It holds 6 reactions and 74 genes.

reaction | equation | compartment | EC | gene rule | PMID
ATP synthase (four protons for one ATP) | ADP [mitochondrion] + 4 H+ [cytoplasm] + Phosphate [mitochondrion] → ATP [mitochondrion] + H2O [mitochondrion] + 3 H+ [mitochondrion] | several | 3.6.3.14 | (Atp5f1a and Atp5f1c and Atp5f1d and Atp5f1b and S0001 or Atp5f1d and Atp5f1b and Atp5f1a and Atp5f1c and S0001 or Atp5f1d and Atp5f1a and Atp5f1b and Atp5f1c and S0001 or Atp5f1d and Atp5f1c and Atp5f1b and Atp5f1a and S0001 or Atp5f1d and Atp5f1c and Atp5f1a and S0001 and Atp5f1b or Atp5f1d and S0001 and Atp5f1b and Atp5f1a and Atp5f1c or Atp5f1d and Atp5f1c and Atp5f1a and Atp5f1b and S0001 or Atp5f1d and Atp5f1c and S0001 and Atp5f1b and Atp5f1a or Atp5f1d and Atp5f1b and Atp5f1a and Atp5f1c and S0001 or Atp5f1a and Atp5f1d and S0001 and Atp5f1b and Atp5f1c or Atp5f1d and Atp5f1a and Atp5f1b and Atp5f1c and S0001 or Atp5f1d and Atp5f1a and S0001 and Atp5f1b and Atp5f1c or Atp5f1c and Atp5f1d and Atp5f1a and Atp5f1b and S0001 or Atp5f1d and Atp5f1a and Atp5f1c and Atp5f1b and S0001 or Atp5f1a and Atp5f1c and Atp5f1d and S0001 and Atp5f1b or Atp5f1c and Atp5f1d and S0001 and Atp5f1b and Atp5f1a or Atp5f1d and Atp5f1a and S0001 and Atp5f1b and Atp5f1c or Atp5f1a and Atp5f1d and Atp5f1b and Atp5f1c and S0001 or Atp5f1d and Atp5f1a and S0001 and Atp5f1b and Atp5f1c or Atp5f1c and Atp5f1d and Atp5f1a and S0001 and Atp5f1b or Atp5f1d and S0001 and Atp5f1b and Atp5f1a and Atp5f1c or Atp5f1c and Atp5f1d and Atp5f1b and Atp5f1a and S0001 or Atp5f1d and Atp5f1a and Atp5f1c and S0001 and Atp5f1b or Atp5f1d and Atp5f1a and Atp5f1b and Atp5f1c and S0001) and (Gm4853 and Nsf and S0001 and Atp5mf and Atp5pb and Atp5pf and Atp5mc3 and Atp5me or Nsf and Atp5pf and Atp5me and Gm10039 and Atp5pb and Gm4853 and S0001 and Atp5mf or Gm4853 and Nsf and Gm10039 and S0001 and Atp5pb and Atp5pf and Atp5mf and Atp5me or Gm4853 and Atp5mc3 and Nsf and S0001 and Atp5mf and Atp5pf and Atp5me and Atp5pb or Nsf and Atp5mf and Atp5pb and S0001 and Atp5me and Gm10039 and Gm4853 and Atp5pf or Gm4853 and Nsf and Gm10039 and Atp5pf and Atp5mf and S0001 and Atp5me and Atp5pb or Gm4853 and Gm10231 and Nsf and S0001 and Atp5mf and Atp5pb and Atp5pf and Atp5me or Atp5mc3 and Nsf and Atp5pf and Atp5pb and S0001 and Atp5me and Gm4853 and Atp5mf or Nsf and Atp5pb and S0001 and Atp5me and Gm4853 and Atp5pf and Atp5mc3 and Atp5mf or Gm4853 and Nsf and S0001 and Atp5pb and Atp5pf and Atp5mf and Atp5mc3 and Atp5me or Nsf and S0001 and Atp5pb and Atp5pf and Atp5me and Gm4853 and Atp5mf and Atp5mc3 or Gm4853 and Nsf and S0001 and Atp5pb and Atp5mf and Atp5pf and Atp5me and Gm10039 or Nsf and Atp5mf and S0001 and Atp5pb and Atp5me and Gm4853 and Gm10231 and Atp5pf or Nsf and S0001 and Atp5me and Atp5pb and Gm4853 and Atp5pf and Atp5mc3 and Atp5mf or Atp5mc3 and Nsf and S0001 and Atp5pf and Atp5me and Atp5pb and Gm4853 and Atp5mf or Gm4853 and S0001 and Nsf and Atp5mf and Gm10231 and Atp5me and Atp5pf and Atp5pb or Nsf and S0001 and Atp5pb and Atp5me and Gm4853 and Gm10231 and Atp5mf and Atp5pf or Atp5mc3 and Nsf and Atp5mf and S0001 and Atp5pf and Atp5me and Atp5pb and Gm4853 or Gm4853 and Atp5mc3 and Nsf and S0001 and Atp5pf and Atp5mf and Atp5me and Atp5pb or Gm4853 and Gm10231 and Nsf and S0001 and Atp5mf and Atp5pb and Atp5pf and Atp5me or Gm4853 and Atp5mc3 and Nsf and S0001 and Atp5pf and Atp5mf and Atp5me and Atp5pb or Gm4853 and Nsf and Gm10039 and Atp5mf and Atp5pb and S0001 and Atp5pf and Atp5me or Gm4853 and Nsf and Gm10039 and S0001 and Atp5pb and Atp5pf and Atp5mf and Atp5me or Nsf and S0001 and Atp5pb and Atp5me and Gm4853 and Atp5mc3 and Atp5mf and Atp5pf or Nsf and S0001 and Atp5pf and Atp5me and Atp5pb and Gm4853 and Gm10231 and Atp5mf or Nsf and Atp5pb and Atp5mf and S0001 and Atp5me and Gm4853 and Atp5pf and Atp5mc3 or Gm4853 and Nsf and Gm10039 and Atp5pf and S0001 and Atp5pb and Atp5mf and Atp5me or Nsf and Atp5mf and S0001 and Atp5pb and Atp5me and Gm4853 and Atp5mc3 and Atp5pf or Gm4853 and Atp5mc3 and Nsf and S0001 and Atp5pb and Atp5mf and Atp5pf and Atp5me or Nsf and Atp5mf and S0001 and Atp5pb and Atp5pf and Atp5me and Atp5mc3 and Gm4853 or Gm4853 and Gm10231 and Nsf and S0001 and Atp5pb and Atp5pf and Atp5mf and Atp5me or Nsf and S0001 and Atp5pb and Atp5pf and Atp5me and Gm10039 and Gm4853 and Atp5mf or Nsf and Atp5pb and S0001 and Atp5me and Gm10039 and Gm4853 and Atp5pf and Atp5mf or Gm4853 and Gm10231 and Nsf and S0001 and Atp5pf and Atp5mf and Atp5me and Atp5pb or Gm4853 and Nsf and S0001 and Atp5mf and Atp5pb and Atp5pf and Atp5me and Atp5mc3 or Nsf and Atp5mf and S0001 and Atp5me and Atp5pb and Gm4853 and Atp5mc3 and Atp5pf or Nsf and S0001 and Atp5me and Atp5pb and Gm4853 and Gm10231 and Atp5mf and Atp5pf or Gm4853 and Atp5mc3 and Nsf and S0001 and Atp5mf and Atp5pb and Atp5pf and Atp5me or Gm4853 and Nsf and S0001 and Gm10039 and Atp5pf and Atp5mf and Atp5me and Atp5pb or Gm4853 and Atp5mc3 and Nsf and S0001 and Atp5mf and Atp5pb and Atp5pf and Atp5me or Gm4853 and Gm10231 and Nsf and S0001 and Atp5pb and Atp5pf and Atp5mf and Atp5me or Gm4853 and Nsf and S0001 and Atp5mf and Atp5pb and Atp5pf and Atp5mc3 and Atp5me or Nsf and S0001 and Atp5pb and Atp5me and Gm10039 and Gm4853 and Atp5pf and Atp5mf or Nsf and Atp5pf and Atp5mf and S0001 and Atp5pb and Atp5me and Gm4853 and Atp5mc3 or Nsf and Atp5mf and S0001 and Atp5me and Gm10039 and Atp5pb and Gm4853 and Atp5pf or Gm4853 and Nsf and S0001 and Atp5pf and Atp5mf and Atp5me and Atp5mc3 and Atp5pb or Gm4853 and Nsf and S0001 and Atp5mf and Atp5pf and Atp5me and Gm10039 and Atp5pb or Gm4853 and Nsf and S0001 and Atp5pb and Atp5pf and Atp5mf and Atp5me and Atp5mc3 or Gm4853 and Nsf and S0001 and Atp5mf and Gm10231 and Atp5pb and Atp5pf and Atp5me or Gm4853 and Nsf and S0001 and Atp5pf and Atp5mf and Atp5mc3 and Atp5me and Atp5pb or Gm10231 and Nsf and Atp5mf and Atp5pb and S0001 and Atp5me and Gm4853 and Atp5pf or Gm4853 and Gm10231 and Nsf and S0001 and Atp5pf and Atp5mf and Atp5pb and Atp5me or Gm10231 and Nsf and Atp5pf and Atp5mf and S0001 and Atp5me and Atp5pb and Gm4853 or Gm4853 and Nsf and S0001 and Atp5mf and Atp5pf and Atp5me and Gm10039 and Atp5pb or Gm4853 and Atp5mc3 and Nsf and S0001 and Atp5pf and Atp5pb and Atp5mf and Atp5me or Nsf and S0001 and Atp5me and Gm10039 and Atp5pb and Gm4853 and Atp5mf and Atp5pf or Gm4853 and Nsf and S0001 and Atp5pf and Atp5mf and Atp5pb and Atp5me and Gm10039 or Gm10231 and Nsf and Atp5pf and S0001 and Atp5me and Atp5pb and Gm4853 and Atp5mf or Gm4853 and Nsf and S0001 and Atp5pb and Atp5pf and Atp5mf and Atp5me and Atp5mc3 or Gm4853 and Nsf and S0001 and Atp5mf and Atp5pf and Atp5me and Gm10039 and Atp5pb or Gm4853 and Nsf and S0001 and Gm10039 and Atp5pb and Atp5mf and Atp5pf and Atp5me or Gm10231 and Nsf and Atp5mf and Atp5pb and S0001 and Atp5me and Gm4853 and Atp5pf or Gm4853 and Atp5mc3 and Nsf and S0001 and Atp5pb and Atp5pf and Atp5mf and Atp5me or Gm4853 and Nsf and S0001 and Atp5pf and Atp5mf and Atp5me and Atp5mc3 and Atp5pb or Atp5mc3 and Nsf and Atp5pb and S0001 and Atp5me and Gm4853 and Atp5mf and Atp5pf or Gm4853 and Nsf and S0001 and Gm10039 and Atp5mf and Atp5pf and Atp5me and Atp5pb or Gm4853 and Nsf and Gm10039 and Atp5mf and S0001 and Atp5pb and Atp5pf and Atp5me or Gm4853 and Nsf and S0001 and Gm10039 and Atp5mf and Atp5pb and Atp5pf and Atp5me or Gm4853 and Nsf and S0001 and Atp5mf and Gm10231 and Atp5pb and Atp5pf and Atp5me or Gm4853 and Gm10231 and Nsf and S0001 and Atp5pf and Atp5mf and Atp5me and Atp5pb or Gm4853 and Nsf and S0001 and Atp5mf and Atp5pb and Atp5pf and Atp5mc3 and Atp5me or Gm10231 and Nsf and Atp5mf and S0001 and Atp5pb and Atp5pf and Atp5me and Gm4853 or Gm4853 and Nsf and S0001 and Gm10039 and Atp5pf and Atp5mf and Atp5me and Atp5pb or Gm4853 and Nsf and S0001 and Atp5pb and Atp5pf and Atp5mf and Atp5me and Gm10039 or Gm4853 and Nsf and S0001 and Gm10039 and Atp5mf and Atp5pb and Atp5pf and Atp5me or Gm4853 and Nsf and S0001 and Atp5pf and Atp5mf and Atp5me and Atp5mc3 and Atp5pb or Nsf and S0001 and Atp5pb and Atp5me and Gm4853 and Gm10231 and Atp5mf and Atp5pf or Gm4853 and Nsf and S0001 and Atp5pf and Atp5pb and Atp5mf and Atp5me and Atp5mc3 or Gm4853 and Nsf and S0001 and Atp5pf and Atp5mf and Gm10231 and Atp5me and Atp5pb or Atp5mc3 and Gm4853 and Nsf and Atp5mf and S0001 and Atp5me and Atp5pf and Atp5pb or Gm4853 and Nsf and Gm10039 and Atp5mf and S0001 and Atp5pf and Atp5me and Atp5pb or Gm4853 and Atp5mc3 and Nsf and S0001 and Atp5pf and Atp5mf and Atp5pb and Atp5me or Gm4853 and Atp5mc3 and Nsf and S0001 and Atp5mf and Atp5pf and Atp5me and Atp5pb or Nsf and Atp5mf and Atp5pb and S0001 and Atp5me and Gm4853 and Atp5mc3 and Atp5pf or Gm10231 and Nsf and S0001 and Atp5me and Atp5pb and Gm4853 and Atp5mf and Atp5pf or Gm10231 and Nsf and Atp5pb and S0001 and Atp5me and Gm4853 and Atp5mf and Atp5pf or Gm4853 and Nsf and Gm10039 and Atp5pb and S0001 and Atp5mf and Atp5pf and Atp5me or Gm4853 and Atp5mc3 and Nsf and S0001 and Atp5pb and Atp5mf and Atp5pf and Atp5me or Nsf and S0001 and Atp5me and Atp5mc3 and Atp5pb and Gm4853 and Atp5mf and Atp5pf or Gm4853 and Atp5mc3 and Nsf and S0001 and Atp5mf and Atp5pb and Atp5pf and Atp5me or Gm10231 and Nsf and Atp5pb and S0001 and Atp5me and Gm4853 and Atp5mf and Atp5pf or Gm10231 and Nsf and S0001 and Atp5pb and Atp5me and Gm4853 and Atp5mf and Atp5pf or Nsf and S0001 and Atp5pb and Atp5me and Gm10039 and Gm4853 and Atp5mf and Atp5pf or Nsf and Atp5mf and S0001 and Atp5me and Atp5pb and Gm4853 and Atp5mc3 and Atp5pf or Gm4853 and Atp5mc3 and Nsf and S0001 and Atp5mf and Atp5pf and Atp5me and Atp5pb or Gm4853 and Nsf and S0001 and Atp5pf and Atp5mf and Atp5pb and Atp5me and Atp5mc3 or Nsf and Atp5pf and S0001 and Atp5me and Atp5pb and Gm4853 and Gm10231 and Atp5mf or Gm4853 and Nsf and S0001 and Atp5mf and Atp5mc3 and Atp5pf and Atp5me and Atp5pb or Gm4853 and Nsf and Gm10039 and Atp5pf and S0001 and Atp5mf and Atp5me and Atp5pb or Gm4853 and Gm10231 and Nsf and S0001 and Atp5mf and Atp5pf and Atp5me and Atp5pb or Gm4853 and Nsf and S0001 and Gm10231 and Atp5mf and Atp5pf and Atp5me and Atp5pb or Gm4853 and Atp5mc3 and Nsf and S0001 and Atp5pf and Atp5mf and Atp5me and Atp5pb or Atp5mc3 and Nsf and Atp5pb and Atp5pf and Atp5me and Gm4853 and S0001 and Atp5mf or Nsf and S0001 and Atp5pb and Atp5me and Gm4853 and Atp5pf and Atp5mc3 and Atp5mf or Nsf and Atp5mf and Atp5pb and S0001 and Atp5me and Atp5mc3 and Gm4853 and Atp5pf or Gm4853 and Nsf and S0001 and Gm10039 and Atp5pb and Atp5mf and Atp5pf and Atp5me or Gm4853 and Atp5mc3 and Nsf and S0001 and Atp5mf and Atp5pb and Atp5pf and Atp5me or Nsf and S0001 and Atp5pf and Atp5me and Atp5pb and Gm4853 and Atp5mf and Atp5mc3 or Gm4853 and Nsf and Gm10039 and Atp5mf and S0001 and Atp5pf and Atp5me and Atp5pb or Gm4853 and Nsf and S0001 and Atp5mf and Atp5pb and Atp5pf and Atp5me and Atp5mc3 or Gm4853 and Nsf and S0001 and Atp5pb and Atp5mf and Atp5pf and Atp5me and Gm10039 or Gm4853 and Gm10231 and Nsf and S0001 and Atp5pb and Atp5pf and Atp5mf and Atp5me or Gm4853 and Atp5mc3 and Nsf and S0001 and Atp5pf and Atp5mf and Atp5me and Atp5pb or Nsf and Atp5pf and Atp5mf and S0001 and Atp5pb and Atp5me and Atp5mc3 and Gm4853 or Gm4853 and Nsf and S0001 and Atp5mf and Gm10231 and Atp5pb and Atp5pf and Atp5me or Gm4853 and Gm10231 and Nsf and S0001 and Atp5mf and Atp5pb and Atp5pf and Atp5me or Gm4853 and Nsf and S0001 and Atp5pf and Atp5mf and Atp5pb and Atp5me and Gm10039 or Nsf and Atp5pf and S0001 and Atp5pb and Atp5me and Gm10039 and Gm4853 and Atp5mf or Nsf and Atp5mf and Atp5pb and Atp5me and Gm4853 and S0001 and Atp5pf and Atp5mc3 or Gm4853 and Nsf and S0001 and Atp5mf and Atp5pf and Atp5mc3 and Atp5me and Atp5pb or Gm4853 and Nsf and S0001 and Atp5pb and Atp5pf and Atp5mf and Atp5mc3 and Atp5me or Gm4853 and Nsf and S0001 and Atp5pb and Atp5mf and Atp5pf and Atp5me and Gm10039 or Gm4853 and Nsf and S0001 and Atp5mf and Gm10231 and Atp5pb and Atp5pf and Atp5me or Nsf and S0001 and Atp5me and Atp5mc3 and Atp5pb and Gm4853 and Atp5mf and Atp5pf or Gm4853 and Nsf and S0001 and Atp5pb and Atp5mf and Gm10231 and Atp5pf and Atp5me or Nsf and Atp5mf and S0001 and Atp5pb and Atp5me and Gm4853 and Atp5mc3 and Atp5pf or Gm10231 and Nsf and Atp5pb and S0001 and Atp5pf and Atp5me and Gm4853 and Atp5mf or Gm4853 and Gm10231 and Nsf and Atp5pf and Atp5mf and S0001 and Atp5pb and Atp5me or Gm4853 and Nsf and S0001 and Atp5mf and Atp5pb and Atp5mc3 and Atp5pf and Atp5me or Gm4853 and Nsf and Gm10039 and Atp5pb and S0001 and Atp5pf and Atp5mf and Atp5me or Gm4853 and Nsf and S0001 and Atp5mf and Atp5pb and Atp5mc3 and Atp5pf and Atp5me or Gm4853 and Nsf and S0001 and Atp5pf and Atp5mf and Gm10231 and Atp5pb and Atp5me or Gm4853 and Nsf and Gm10039 and S0001 and Atp5pf and Atp5mf and Atp5me and Atp5pb or Gm4853 and Nsf and S0001 and Atp5mf and Atp5pf and Atp5me and Gm10039 and Atp5pb or Gm4853 and Nsf and S0001 and Atp5mf and Atp5pf and Atp5mc3 and Atp5me and Atp5pb or Nsf and S0001 and Gm10039 and Atp5me and Atp5pb and Gm4853 and Atp5mf and Atp5pf or Nsf and S0001 and Atp5me and Atp5pb and Gm4853 and Gm10231 and Atp5mf and Atp5pf or Gm4853 and Nsf and S0001 and Gm10039 and Atp5pf and Atp5mf and Atp5me and Atp5pb or Nsf and Atp5pb and S0001 and Atp5me and Atp5mc3 and Gm4853 and Atp5mf and Atp5pf or Gm4853 and Nsf and S0001 and Atp5pb and Atp5pf and Atp5mf and Atp5me and Atp5mc3 or Gm4853 and Nsf and Gm10039 and Atp5mf and S0001 and Atp5pf and Atp5me and Atp5pb or Nsf and S0001 and Atp5me and Atp5pb and Gm4853 and Gm10231 and Atp5mf and Atp5pf or Nsf and Atp5pf and S0001 and Atp5pb and Atp5me and Gm4853 and Atp5mf and Atp5mc3 or Gm4853 and Nsf and S0001 and Atp5pf and Atp5mf and Atp5pb and Atp5mc3 and Atp5me or Gm4853 and Nsf and S0001 and Atp5pf and Atp5mf and Atp5me and Atp5mc3 and Atp5pb or Gm4853 and Nsf and S0001 and Atp5pb and Gm10231 and Atp5mf and Atp5pf and Atp5me or Gm10231 and Nsf and S0001 and Atp5pf and Atp5me and Atp5pb and Gm4853 and Atp5mf or Gm4853 and Nsf and S0001 and Atp5pf and Atp5mf and Gm10231 and Atp5pb and Atp5me or Atp5mc3 and Nsf and S0001 and Atp5pb and Atp5pf and Atp5me and Gm4853 and Atp5mf or Gm10231 and Nsf and Atp5mf and S0001 and Atp5pb and Atp5me and Gm4853 and Atp5pf or Atp5mc3 and Nsf and S0001 and Atp5pb and Atp5me and Gm4853 and Atp5mf and Atp5pf or Nsf and Atp5mf and Atp5pb and S0001 and Atp5me and Gm10039 and Gm4853 and Atp5pf or Gm4853 and Nsf and S0001 and Atp5mf and Atp5pb and Atp5pf and Atp5me and Gm10039 or Gm4853 and Nsf and Gm10039 and Atp5pb and Atp5mf and S0001 and Atp5pf and Atp5me or Nsf and Atp5pf and Atp5mf and S0001 and Atp5me and Atp5mc3 and Atp5pb and Gm4853 or Gm10231 and Nsf and Atp5mf and Atp5pb and S0001 and Atp5me and Gm4853 and Atp5pf or Gm4853 and Nsf and Atp5pb and S0001 and Atp5pf and Atp5mf and Atp5mc3 and Atp5me or Nsf and S0001 and Atp5me and Atp5pb and Gm4853 and Atp5mc3 and Atp5mf and Atp5pf or Nsf and Atp5pf and Atp5pb and S0001 and Atp5me and Gm10039 and Gm4853 and Atp5mf or Nsf and Gm10039 and Atp5mf and Atp5me and Atp5pb and Gm4853 and S0001 and Atp5pf or Gm4853 and Nsf and S0001 and Atp5mf and Atp5pb and Atp5pf and Atp5me and Gm10039 or Gm4853 and Atp5mc3 and Nsf and S0001 and Atp5mf and Atp5pf and Atp5me and Atp5pb or Gm4853 and Nsf and S0001 and Atp5mf and Atp5pb and Atp5pf and Atp5mc3 and Atp5me or Gm4853 and Nsf and S0001 and Gm10039 and Atp5mf and Atp5pb and Atp5pf and Atp5me or Nsf and Atp5mf and Atp5pb and S0001 and Atp5me and Atp5mc3 and Gm4853 and Atp5pf or Nsf and Atp5mf and Atp5pb and S0001 and Atp5me and Gm4853 and Gm10231 and Atp5pf or Gm10231 and Nsf and S0001 and Atp5pb and Atp5me and Gm4853 and Atp5mf and Atp5pf or Gm10231 and Nsf and Atp5mf and S0001 and Atp5me and Atp5pb and Gm4853 and Atp5pf or Gm4853 and Nsf and S0001 and Atp5mf and Atp5pf and Atp5me and Atp5mc3 and Atp5pb or Gm4853 and Atp5mc3 and Nsf and S0001 and Atp5mf and Atp5pf and Atp5me and Atp5pb or Nsf and Atp5mf and S0001 and Atp5me and Atp5pb and Gm4853 and Gm10231 and Atp5pf or Atp5mc3 and Nsf and Atp5pb and S0001 and Atp5me and Gm4853 and Atp5mf and Atp5pf or Nsf and Atp5pb and S0001 and Atp5me and Gm4853 and Atp5mc3 and Atp5mf and Atp5pf or Gm4853 and Nsf and S0001 and Atp5mf and Atp5pb and Atp5pf and Atp5me and Atp5mc3 or Gm4853 and Nsf and Gm10039 and Atp5mf and S0001 and Atp5pb and Atp5pf and Atp5me or Gm10231 and Nsf and Atp5me and Atp5pb and Gm4853 and S0001 and Atp5pf and Atp5mf or Nsf and Atp5pb and S0001 and Atp5pf and Atp5me and Gm4853 and Gm10231 and Atp5mf or Nsf and S0001 and Atp5pb and Atp5me and Gm4853 and Atp5mf and Atp5mc3 and Atp5pf or Gm4853 and Nsf and S0001 and Atp5pb and Atp5pf and Atp5mf and Atp5me and Atp5mc3 or Nsf and Atp5mf and S0001 and Atp5me and Atp5mc3 and Atp5pb and Gm4853 and Atp5pf or Gm4853 and Nsf and Gm10039 and Atp5mf and S0001 and Atp5pf and Atp5me and Atp5pb or Gm4853 and Nsf and Gm10039 and Atp5mf and Atp5pb and S0001 and Atp5pf and Atp5me or Nsf and S0001 and Atp5me and Gm10039 and Atp5pb and Gm4853 and Atp5mf and Atp5pf or Gm4853 and Nsf and S0001 and Atp5mf and Atp5pb and Atp5mc3 and Atp5pf and Atp5me or Atp5mc3 and Nsf and S0001 and Atp5pf and Atp5me and Atp5pb and Gm4853 and Atp5mf or Gm4853 and Nsf and S0001 and Atp5pb and Atp5mf and Atp5pf and Atp5me and Atp5mc3 or Gm4853 and Nsf and S0001 and Gm10039 and Atp5mf and Atp5pb and Atp5pf and Atp5me or Nsf and S0001 and Atp5me and Atp5pb and Gm4853 and Atp5mf and Atp5mc3 and Atp5pf or Gm4853 and Gm10231 and Nsf and S0001 and Atp5mf and Atp5pb and Atp5pf and Atp5me or Gm4853 and Nsf and S0001 and Atp5mf and Atp5pf and Atp5mc3 and Atp5me and Atp5pb or Nsf and Atp5mf and Atp5pb and S0001 and Atp5me and Atp5mc3 and Gm4853 and Atp5pf or Gm4853 and Atp5mc3 and Nsf and S0001 and Atp5pb and Atp5mf and Atp5pf and Atp5me or Nsf and Atp5pb and S0001 and Atp5me and Gm4853 and Gm10231 and Atp5mf and Atp5pf or Gm4853 and Nsf and S0001 and Gm10231 and Atp5pb and Atp5pf and Atp5mf and Atp5me or Nsf and Atp5mf and S0001 and Atp5pf and Atp5me and Atp5pb and Gm4853 and Gm10231 or Nsf and Atp5pf and Atp5mf and S0001 and Atp5me and Gm10039 and Atp5pb and Gm4853 or Atp5mc3 and Nsf and Atp5pf and S0001 and Atp5pb and Atp5me and Gm4853 and Atp5mf or Nsf and Atp5mf and S0001 and Atp5pf and Atp5me and Gm10039 and Atp5pb and Gm4853 or Gm4853 and Nsf and Atp5pb and S0001 and Atp5mf and Atp5pf and Atp5me and Gm10039 or Nsf and Atp5mf and S0001 and Atp5me and Atp5pb and Gm4853 and Atp5pf and Atp5mc3 or Nsf and S0001 and Atp5pb and Atp5me and Gm4853 and Gm10231 and Atp5pf and Atp5mf or Gm4853 and Atp5mc3 and Nsf and S0001 and Atp5pb and Atp5pf and Atp5mf and Atp5me or Gm4853 and Nsf and S0001 and Atp5mf and Atp5pf and Atp5mc3 and Atp5me and Atp5pb or Gm4853 and Gm10231 and Nsf and S0001 and Atp5mf and Atp5pb and Atp5pf and Atp5me or Gm10039 and Nsf and Atp5mf and S0001 and Atp5me and Atp5pb and Gm4853 and Atp5pf or Gm4853 and Nsf and S0001 and Atp5pb and Atp5pf and Atp5mf and Atp5me and Gm10039 or Nsf and Atp5pf and Atp5pb and S0001 and Atp5me and Gm4853 and Atp5mf and Atp5mc3 or Gm4853 and Atp5mc3 and Nsf and S0001 and Atp5pb and Atp5pf and Atp5mf and Atp5me or Nsf and Atp5pf and Atp5mf and Atp5pb and S0001 and Atp5me and Gm4853 and Atp5mc3 or Gm4853 and Gm10231 and Nsf and S0001 and Atp5pf and Atp5mf and Atp5pb and Atp5me or Gm4853 and Nsf and Gm10039 and S0001 and Atp5pf and Atp5mf and Atp5me and Atp5pb or Nsf and S0001 and Atp5pb and Atp5pf and Atp5me and Atp5mc3 and Gm4853 and Atp5mf or Gm4853 and Nsf and S0001 and Gm10231 and Atp5pf and Atp5mf and Atp5me and Atp5pb or Gm4853 and Gm10231 and S0001 and Nsf and Atp5pb and Atp5mf and Atp5pf and Atp5me or Gm4853 and Nsf and S0001 and Gm10231 and Atp5pf and Atp5mf and Atp5me and Atp5pb or Gm4853 and Atp5mc3 and Nsf and S0001 and Atp5mf and Atp5pb and Atp5pf and Atp5me or Gm4853 and Nsf and S0001 and Atp5pf and Atp5mf and Atp5pb and Atp5me and Gm10039 or Gm4853 and Atp5mc3 and Nsf and S0001 and Atp5mf and Atp5pf and Atp5me and Atp5pb or Nsf and Atp5mf and Atp5pb and S0001 and Atp5pf and Atp5me and Gm4853 and Gm10231 or Gm4853 and Nsf and S0001 and Gm10039 and Atp5mf and Atp5pb and Atp5pf and Atp5me or Gm4853 and Gm10231 and Nsf and S0001 and Atp5pf and Atp5mf and Atp5pb and Atp5me or Nsf and Atp5pb and S0001 and Atp5pf and Atp5me and Gm10039 and Gm4853 and Atp5mf or Atp5mc3 and Nsf and Atp5mf and Atp5pb and S0001 and Atp5pf and Atp5me and Gm4853 or Gm4853 and Nsf and S0001 and Atp5mf and Atp5pf and Atp5me and Gm10039 and Atp5pb or Gm4853 and Nsf and S0001 and Atp5mf and Atp5pf and Atp5mc3 and Atp5me and Atp5pb or Gm4853 and Nsf and S0001 and Atp5mf and Atp5pb and Gm10231 and Atp5pf and Atp5me or Nsf and Atp5mf and S0001 and Atp5pb and Atp5me and Atp5mc3 and Gm4853 and Atp5pf or Gm4853 and Nsf and S0001 and Atp5pb and Atp5pf and Atp5mf and Atp5me and Gm10039 or Gm4853 and Nsf and S0001 and Atp5pf and Atp5pb and Atp5mf and Atp5me and Gm10039 or Gm4853 and Nsf and S0001 and Atp5mf and Atp5pb and Atp5pf and Atp5me and Atp5mc3 or Gm10231 and Nsf and S0001 and Atp5me and Atp5pb and Gm4853 and Atp5pf and Atp5mf or Gm4853 and Nsf and S0001 and Gm10039 and Atp5pb and Atp5mf and Atp5pf and Atp5me or Nsf and Atp5mf and Atp5pb and Atp5me and Gm4853 and S0001 and Gm10231 and Atp5pf or Gm4853 and Nsf and S0001 and Gm10039 and Atp5mf and Atp5pb and Atp5pf and Atp5me or Gm4853 and Nsf and S0001 and Atp5pb and Gm10231 and Atp5pf and Atp5mf and Atp5me or Gm10231 and Nsf and Atp5mf and S0001 and Atp5pb and Atp5me and Gm4853 and Atp5pf or Nsf and Atp5mf and S0001 and Atp5pb and Atp5me and Gm4853 and Atp5pf and Atp5mc3 or Gm10231 and Nsf and Atp5mf and S0001 and Atp5me and Atp5pb and Gm4853 and Atp5pf or Gm4853 and Nsf and Gm10039 and Atp5mf and S0001 and Atp5pb and Atp5pf and Atp5me or Nsf and Atp5mf and S0001 and Atp5pf and Atp5me and Atp5pb and Gm4853 and Atp5mc3 or Gm4853 and Nsf and Gm10039 and Atp5mf and S0001 and Atp5pb and Atp5pf and Atp5me or Gm4853 and Gm10231 and Nsf and S0001 and Atp5pb and Atp5mf and Atp5pf and Atp5me or Gm4853 and Nsf and S0001 and Gm10039 and Atp5mf and Atp5pf and Atp5me and Atp5pb or Gm4853 and Nsf and S0001 and Atp5pf and Atp5mf and Atp5pb and Atp5mc3 and Atp5me or Gm4853 and Nsf and S0001 and Atp5pf and Atp5mf and Atp5pb and Atp5me and Atp5mc3 or Gm4853 and Gm10231 and Nsf and S0001 and Atp5mf and Atp5pb and Atp5pf and Atp5me or Gm4853 and Nsf and S0001 and Gm10231 and Atp5pb and Atp5pf and Atp5mf and Atp5me or Gm4853 and Nsf and S0001 and Atp5pb and Gm10231 and Atp5pf and Atp5mf and Atp5me or Nsf and Atp5mf and Atp5pb and S0001 and Atp5me and Gm4853 and Gm10231 and Atp5pf or Gm4853 and Nsf and S0001 and Atp5pb and Atp5pf and Atp5mf and Atp5me and Atp5mc3 or Atp5mc3 and Nsf and Atp5pb and S0001 and Atp5me and Gm4853 and Atp5mf and Atp5pf or Gm4853 and Nsf and S0001 and Atp5mf and Gm10231 and Atp5pf and Atp5me and Atp5pb or Gm4853 and Nsf and Gm10039 and Atp5pf and Atp5mf and S0001 and Atp5me and Atp5pb or Atp5mc3 and Nsf and Atp5mf and S0001 and Atp5pb and Atp5me and Gm4853 and Atp5pf or Gm4853 and Nsf and S0001 and Atp5pf and Atp5mf and Atp5pb and Atp5mc3 and Atp5me or Atp5mc3 and Nsf and Atp5mf and S0001 and Atp5me and Atp5pb and Gm4853 and Atp5pf or Gm4853 and Nsf and S0001 and Atp5pf and Atp5mf and Atp5mc3 and Atp5me and Atp5pb or Gm10231 and Nsf and Atp5mf and Atp5pb and S0001 and Atp5pf and Atp5me and Gm4853 or Gm4853 and Nsf and S0001 and Gm10039 and Atp5mf and Atp5pb and Atp5pf and Atp5me or Gm4853 and Gm10231 and Nsf and S0001 and Atp5pb and Atp5pf and Atp5mf and Atp5me or Nsf and Atp5pb and S0001 and Atp5me and Gm4853 and Atp5mc3 and Atp5mf and Atp5pf or Nsf and S0001 and Atp5pf and Atp5me and Gm10039 and Atp5pb and Gm4853 and Atp5mf or Nsf and Atp5pb and S0001 and Atp5pf and Atp5me and Gm10039 and Gm4853 and Atp5mf or Gm4853 and Nsf and Gm10039 and Atp5mf and Atp5pb and S0001 and Atp5pf and Atp5me or Nsf and Atp5pf and Atp5mf and Atp5pb and S0001 and Atp5me and Gm4853 and Gm10231 or Gm4853 and Nsf and S0001 and Atp5pf and Atp5mf and Atp5me and Atp5mc3 and Atp5pb or Gm10231 and Nsf and Atp5mf and S0001 and Atp5pf and Atp5me and Atp5pb and Gm4853 or Gm4853 and Nsf and S0001 and Atp5mf and Atp5pb and Atp5pf and Atp5me and Gm10039 or Atp5mc3 and Nsf and Atp5pb and S0001 and Atp5me and Gm4853 and Atp5mf and Atp5pf or Atp5mc3 and Nsf and S0001 and Atp5pb and Atp5pf and Atp5me and Gm4853 and Atp5mf or Nsf and Atp5mf and S0001 and Atp5pb and Atp5me and Gm4853 and Gm10231 and Atp5pf or Nsf and Atp5mf and S0001 and Atp5pb and Atp5me and Gm4853 and Gm10231 and Atp5pf or Gm4853 and Nsf and S0001 and Gm10039 and Atp5mf and Atp5pb and Atp5pf and Atp5me or Gm4853 and Nsf and S0001 and Atp5mf and Atp5pb and Atp5pf and Atp5me and Gm10039 or Gm4853 and Nsf and S0001 and Gm10039 and Atp5mf and Atp5pb and Atp5pf and Atp5me or Nsf and Atp5mf and S0001 and Atp5pb and Atp5pf and Atp5me and Gm4853 and Gm10231 or Gm4853 and Nsf and S0001 and Atp5mf and Atp5pf and Atp5me and Atp5mc3 and Atp5pb or Gm4853 and Atp5mc3 and Nsf and S0001 and Atp5pf and Atp5mf and Atp5me and Atp5pb or Nsf and Atp5pf and Atp5mf and Atp5pb and S0001 and Atp5me and Atp5mc3 and Gm4853 or Nsf and Atp5pb and S0001 and Atp5me and Gm4853 and Gm10231 and Atp5mf and Atp5pf or Nsf and S0001 and Atp5pb and Atp5me and Atp5mc3 and Gm4853 and Atp5pf and Atp5mf or Gm4853 and Nsf and S0001 and Atp5mf and Atp5pb and Atp5pf and Atp5me and Gm10039 or Nsf and Atp5mf and Atp5pb and S0001 and Atp5pf and Atp5me and Gm4853 and Atp5mc3 or Atp5mc3 and Nsf and Atp5pf and S0001 and Atp5me and Atp5pb and Gm4853 and Atp5mf or Gm4853 and Nsf and Gm10039 and Atp5pb and S0001 and Atp5pf and Atp5mf and Atp5me or Atp5mc3 and Nsf and Atp5pf and Atp5mf and Atp5pb and S0001 and Atp5me and Gm4853 or Gm4853 and Nsf and Atp5pb and S0001 and Atp5pf and Atp5mc3 and Atp5mf and Atp5me or Gm10231 and Nsf and Atp5pf and S0001 and Atp5pb and Atp5me and Gm4853 and Atp5mf or Gm4853 and Nsf and S0001 and Atp5pf and Atp5mf and Atp5me and Gm10039 and Atp5pb or Gm4853 and Nsf and Gm10039 and S0001 and Atp5pb and Atp5pf and Atp5mf and Atp5me or Gm4853 and Nsf and S0001 and Atp5mf and Atp5pb and Atp5pf and Atp5mc3 and Atp5me or Gm4853 and Nsf and S0001 and Atp5mf and Atp5pb and Atp5pf and Atp5me and Gm10039 or Gm4853 and Atp5mc3 and Nsf and S0001 and Atp5mf and Atp5pb and Atp5pf and Atp5me or Nsf and Atp5pf and Atp5pb and S0001 and Atp5me and Atp5mc3 and Gm4853 and Atp5mf or Gm4853 and Nsf and S0001 and Atp5mf and Gm10231 and Atp5pf and Atp5me and Atp5pb or Gm4853 and Nsf and S0001 and Atp5mf and Atp5pb and Gm10231 and Atp5pf and Atp5me or Atp5mc3 and Nsf and S0001 and Atp5pb and Atp5me and Gm4853 and Atp5mf and Atp5pf or Gm4853 and Nsf and S0001 and Atp5pf and Gm10231 and Atp5pb and Atp5mf and Atp5me or Gm4853 and Nsf and Atp5pb and S0001 and Atp5mf and Atp5pf and Atp5me and Gm10039 or Gm4853 and Nsf and S0001 and Atp5pf and Atp5mf and Atp5pb and Atp5me and Atp5mc3 or Gm10231 and Nsf and S0001 and Atp5pb and Atp5pf and Atp5me and Gm4853 and Atp5mf or Nsf and S0001 and Atp5me and Gm10039 and Atp5pb and Gm4853 and Atp5mf and Atp5pf or Gm4853 and Nsf and S0001 and Atp5pf and Atp5mf and Atp5me and Gm10039 and Atp5pb or Gm4853 and Gm10231 and Nsf and S0001 and Atp5mf and Atp5pf and Atp5me and Atp5pb or Gm4853 and Nsf and S0001 and Atp5mf and Atp5pf and Atp5me and Atp5mc3 and Atp5pb or Nsf and Atp5mf and S0001 and Atp5pb and Atp5pf and Atp5me and Gm10039 and Gm4853 or Gm10231 and Nsf and Atp5pb and S0001 and Atp5me and Gm4853 and Atp5mf and Atp5pf or Gm4853 and Nsf and S0001 and Gm10039 and Atp5pf and Atp5pb and Atp5mf and Atp5me or Nsf and Atp5mf and S0001 and Atp5pb and Atp5me and Atp5mc3 and Gm4853 and Atp5pf or Nsf and Atp5pb and S0001 and Atp5pf and Atp5me and Gm4853 and Gm10231 and Atp5mf or Atp5mc3 and Nsf and Atp5mf and Atp5pb and S0001 and Atp5me and Gm4853 and Atp5pf or Atp5mc3 and Nsf and Atp5mf and S0001 and Atp5me and Atp5pb and Gm4853 and Atp5pf or Nsf and S0001 and Atp5pb and Atp5me and Gm4853 and Atp5mf and Atp5mc3 and Atp5pf or Gm4853 and Nsf and S0001 and Atp5pb and Atp5mf and Gm10231 and Atp5pf and Atp5me or Gm4853 and Nsf and S0001 and Atp5pf and Atp5pb and Atp5mf and Atp5me and Gm10039 or Nsf and Atp5pb and S0001 and Atp5pf and Atp5me and Gm4853 and Atp5mf and Atp5mc3 or Gm4853 and Nsf and S0001 and Atp5mf and Atp5mc3 and Atp5pf and Atp5me and Atp5pb or Gm4853 and Atp5mc3 and Nsf and S0001 and Atp5pf and Atp5pb and Atp5mf and Atp5me or Gm4853 and Nsf and Gm10039 and Atp5pf and Atp5mf and S0001 and Atp5pb and Atp5me or Gm4853 and Nsf and S0001 and Atp5mf and Atp5pb and Atp5pf and Atp5me and Atp5mc3 or Atp5mc3 and Nsf and Atp5mf and S0001 and Atp5pb and Atp5me and Gm4853 and Atp5pf or Nsf and Atp5pf and Atp5mf and Atp5pb and S0001 and Atp5me and Gm10039 and Gm4853 or Nsf and Atp5pb and S0001 and Atp5me and Gm4853 and Gm10231 and Atp5mf and Atp5pf or Gm4853 and Nsf and S0001 and Gm10039 and Atp5pb and Atp5pf and Atp5mf and Atp5me or Gm4853 and Nsf and S0001 and Atp5mf and Atp5pb and Atp5pf and Atp5mc3 and Atp5me or Gm4853 and Nsf and S0001 and Gm10039 and Atp5mf and Atp5pf and Atp5me and Atp5pb or Nsf and S0001 and Atp5pb and Atp5pf and Atp5me and Gm4853 and Gm10231 and Atp5mf or Nsf and Atp5pb and Atp5me and Atp5mc3 and Gm4853 and S0001 and Atp5mf and Atp5pf or Nsf and Atp5mf and S0001 and Atp5pb and Atp5me and Gm10039 and Gm4853 and Atp5pf or Gm10231 and Nsf and Atp5pf and Atp5mf and Atp5pb and S0001 and Atp5me and Gm4853 or Nsf and Atp5mf and S0001 and Atp5pb and Atp5me and Gm10039 and Gm4853 and Atp5pf or Gm4853 and Nsf and S0001 and Atp5pb and Atp5mf and Gm10231 and Atp5pf and Atp5me or Gm4853 and Nsf and S0001 and Atp5pb and Atp5mf and Atp5pf and Atp5me and Gm10039 or Gm4853 and Nsf and S0001 and Atp5pf and Atp5mf and Atp5mc3 and Atp5me and Atp5pb or Gm4853 and Nsf and S0001 and Atp5pb and Atp5pf and Atp5mf and Atp5mc3 and Atp5me or Gm4853 and Gm10231 and Nsf and S0001 and Atp5pf and Atp5mf and Atp5me and Atp5pb or Gm4853 and Nsf and S0001 and Atp5mf and Atp5pf and Atp5me and Atp5mc3 and Atp5pb or Nsf and Atp5mf and Atp5pb and S0001 and Atp5pf and Atp5me and Gm10039 and Gm4853 or Atp5mc3 and Nsf and Atp5pf and S0001